One subsystem of Gut microbiome atlas model msp_0446c, a genome-scale metabolic model of Oribacterium sinus (metagenomic species pangenome msp_0446c): 3 reactions.
The model file names no subsystems; reactions are grouped by the subsystem or pathway that their identifiers have in BiGG, VMH, KEGG or MetaCyc, so a group may be only a fragment of its pathway.

1. L-Glutamate racemase, EC 5.1.1.3
   L-Glutamate <-> D-Glutamate  (cytosol)

2. UDP-N-acetylmuramoyl-L-alanine:D-glutamate ligase(ADP-forming), EC 6.3.2.9
   ATP + D-Glutamate + UDP-N-acetylmuramoyl-L-alanine -> ADP + Phosphate + H+ + UDP-N-acetylmuramoyl-L-alanyl-D-glutamate  (cytosol)

3. UDP-N-acetylmuramate:L-alanine ligase (ADP-forming), EC 6.3.2.8
   ATP + L-Alanine + UDP-MurNAc -> ADP + Phosphate + H+ + UDP-N-acetylmuramoyl-L-alanine  (cytosol)

Subsystem: D-Glutamine and D-glutamate metabolism